One subsystem of SRR9221926.asm1 (Gibbons-Lab/2021_microbiome_course_data), a genome-scale metabolic model of an organism or community that the file does not name: 12 reactions and 14 genes.
The model file names no subsystems; reactions are grouped by the subsystem or pathway that their identifiers have in BiGG, VMH, KEGG or MetaCyc, so a group may be only a fragment of its pathway.

1. Alanyl aminopeptidase (cys-gly), EC 3.4.11.1, 3.4.11.2, 3.4.11.23, 3.4.13.-, 3.4.13.18
   Cys Gly + H2O => L-Cysteine + Glycine  (cytosol)
   Genes: k141_623_302 or k141_665_19 or k141_782_210

2. Cysteine Desulfhydrase, EC 4.4.1.1, 4.4.1.28, 4.4.1.8
   L-Cysteine + H2O => Hydrogen sulfide + Ammonium + Pyruvate  (cytosol)
   Genes: k141_782_201 or k141_782_202

3. Cysteine synthase, EC 2.5.1.47, 2.5.1.65
   O-Acetyl-L-serine + Hydrogen sulfide => Acetate + L-Cysteine + H+  (cytosol)
   Genes: k141_2350_117 or k141_782_204 or k141_782_79

4. Cysteine synthase, EC 2.5.1.47, 2.5.1.65
   O-Acetyl-L-serine + Hydrogen sulfide => Acetate + L-Cysteine + H+  (cytosol)
   Genes: k141_2350_117

5. 3-mercaptopyruvate sulfurtransferase, EC 2.8.1.2
   Hydrogen cyanide + Mercaptopyruvate => H+ + Pyruvate + Thiocyanate  (cytosol)
   Genes: k141_2350_150

6. Phosphoadenylyl-sulfate reductase (thioredoxin), EC 1.8.4.8
   3'-Phosphoadenylyl sulfate + Reduced thioredoxin => 2 H+ + Adenosine 3',5'-bisphosphate + Sulfite + Oxidized thioredoxin  (cytosol)
   Genes: k141_623_504 or k141_623_586

7. 3',5'-bisphosphate nucleotidase, EC 3.1.3.7, 3.1.3.97
   H2O + Adenosine 3',5'-bisphosphate => AMP + Phosphate  (cytosol)
   Genes: k141_623_430

8. Sulfite reductase (NADPH2), EC 1.8.1.2
   5 H+ + 3 NADPH + Sulfite => 3 H2O + Hydrogen sulfide + 3 NADP+  (cytosol)
   Genes: k141_2362_69

9. Serine O-acetyltransferase, EC 2.3.1.30
   Acetyl-CoA + L-Serine <=> O-Acetyl-L-serine + CoA  (cytosol)
   Genes: k141_782_80

10. Cysteine synthase  Thiosulfate, EC 2.5.1.47, 2.5.1.49, 4.2.99.8
   O-Acetyl-L-serine + Reduced thioredoxin + Thiosulfate => Acetate + L-Cysteine + H+ + Sulfite + Oxidized thioredoxin  (cytosol)
   Genes: k141_2350_117 or k141_782_204

11. O-acetyl-L-serine sulfhydrylase, EC 2.5.1.47
   O-Acetyl-L-serine + Thiosulfate => Acetate + S-Sulfo-L-cysteine  (cytosol)
   Genes: k141_2350_117 or k141_782_201

12. S-sulfo-L-cysteine sulfite lyase
   2 Reduced glutathione + S-Sulfo-L-cysteine => L-Cysteine + Oxidized glutathione + H+ + Sulfite  (cytosol)

Subsystem: Cysteine Metabolism